One subsystem of Latilactobacillus_curvatus_ELA204100_testmultiplegenomes (TheMEMOLab/SalmonMicrobialGenomeAtlas_SMGA), a genome-scale metabolic model of Latilactobacillus curvatus: 10 reactions and 10 genes.
The model file names no subsystems; reactions are grouped by the subsystem or pathway that their identifiers have in BiGG, VMH, KEGG or MetaCyc, so a group may be only a fragment of its pathway.

reaction | equation | compartment | EC | gene rule | PMID
Mevalonate NADP plus oxidoreductase CoA acylating | 2 H+ + 2 NADPH + Hydroxymethylglutaryl CoA => 2 NADP+ + CoA + mev_R | cytosol | 1.1.1.34 | Latilactobacillus_curvatus_ELA204100__testmultiplegenomes.RAST.CDS.112 | -
ATP R mevalonate 5 phosphotransferase | ATP + mev_R => ADP + H+ + R 5 Phosphomevalonate | cytosol | 2.7.1.36 | Latilactobacillus_curvatus_ELA204100__testmultiplegenomes.RAST.CDS.578 | -
ATP R 5 phosphomevalonate phosphotransferase | ATP + H+ + R 5 Phosphomevalonate => ADP + R 5 Diphosphomevalonate | cytosol | 2.7.4.2 | Latilactobacillus_curvatus_ELA204100__testmultiplegenomes.RAST.CDS.576 | -
ATP R 5 diphosphomevalonate carboxy lyase adding ATP isopentenyl diphosphate forming | ATP + R 5 Diphosphomevalonate => ADP + Phosphate + CO2 + Isopentenyl diphosphate | cytosol | 4.1.1.33 | Latilactobacillus_curvatus_ELA204100__testmultiplegenomes.RAST.CDS.577 | -
Isopentenyl diphosphate delta3 delta2 isomerase | Isopentenyl diphosphate <=> Dimethylallyl diphosphate | cytosol | 5.3.3.2 | Latilactobacillus_curvatus_ELA204100__testmultiplegenomes.RAST.CDS.575 | -
GPPSYN RXN | Isopentenyl diphosphate + Dimethylallyl diphosphate => H+ + Diphosphate + Geranyl diphosphate | cytosol | 2.5.1.1 | unknown gene | -
Geranyl diphosphate isopentenyl diphosphate geranyltrans transferase | Isopentenyl diphosphate + Geranyl diphosphate => H+ + Diphosphate + Farnesyl diphosphate | cytosol | 2.5.1.10 | Latilactobacillus_curvatus_ELA204100__testmultiplegenomes.RAST.CDS.900 | -
2E 6E farnesyl diphosphate isopentenyl diphosphate farnesyltranstransferase adding 4 isopentenyl units | 4 Isopentenyl diphosphate + Farnesyl diphosphate => 4 H+ + 4 Diphosphate + All-trans-Heptaprenyl diphosphate | cytosol | 2.5.1.30 | Latilactobacillus_curvatus_ELA204100__testmultiplegenomes.RAST.CDS.1839 or (Latilactobacillus_curvatus_ELA204100__testmultiplegenomes.RAST.CDS.1838 or Latilactobacillus_curvatus_ELA204100__testmultiplegenomes.RAST.CDS.1956) | -
2E 6E farnesyl diphosphate isopentenyl diphosphate cistransferase adding 8 isopentenyl units | 7 Isopentenyl diphosphate + Trans,trans,cis-Geranylgeranyl diphosphate => 7 H+ + 7 Diphosphate + Undecaprenyl diphosphate | cytosol | 2.5.1.31 | unknown gene | -
ATP 4 Cytidine 5 diphospho 2 C methyl D erythritol 2 phosphotransferase | ATP + 4-(cytidine 5'-diphospho)-2-C-methyl-D-erythritol => ADP + H+ + 2-phospho-4-(cytidine 5'-diphospho)-2-C-methyl-D-erythritol | cytosol | 2.7.1.148 | Latilactobacillus_curvatus_ELA204100__testmultiplegenomes.RAST.CDS.1897 | -

Subsystem: Terpenoid backbone biosynthesis